One subsystem of GCA_002959915.1 (dienerlab/2026_strain_course), a genome-scale metabolic model of an organism or community that the file does not name: 7 reactions and 3 genes.

1. UTP:alpha-D-glucose-1-phosphate uridylyltransferase, EC 2.7.7.64, 2.7.7.9
   UTP + Glucose-1-phosphate <=> PPi + UDP-glucose  (cytosol)
   Genes: PPDE01000008_1_48

2. alpha-D-Glucose 1-phosphate 1,6-phosphomutase, EC 5.4.2.2
   Glucose-1-phosphate <=> D-glucose-6-phosphate  (cytosol)
   Genes: PPDE01000003_1_149

3. D-Ribose 1,5-phosphomutase, EC 5.4.2.2
   Ribose 1-phosphate <=> ribose-5-phosphate  (cytosol)
   Genes: PPDE01000003_1_149 or PPDE01000008_1_172

4. alpha-D-Hexose 1-phosphate 1,6-phosphomutase, EC 5.4.2.2
   alpha-D-Hexose 1-phosphate <=> alpha-D-Hexose 6-phosphate  (cytosol)
   Genes: PPDE01000003_1_149

5. UTP:beta-L-arabinose-1-phosphate uridylyltransferase, EC 2.7.7.64, 2.7.7.9
   UTP + beta-L-Arabinose 1-phosphate <=> PPi + UDP-L-arabinose  (cytosol)
   Genes: PPDE01000008_1_48

6. alpha-D-glucose 1,6-phosphomutase, EC 5.4.2.2
   Glucose-1-phosphate <=> beta-D-Glucose 6-phosphate  (cytosol)
   Genes: PPDE01000003_1_149

7. D-Ribose 1,5-phosphomutase, EC 5.4.2.2
   Ribose 1-phosphate <=> alpha-D-Ribose 5-phosphate  (cytosol)
   Genes: PPDE01000003_1_149 or PPDE01000008_1_172

Subsystem: UDP-alpha-D-glucose biosynthesis I